Pathway: Sulfur cycle - Francisella tularensis subsp. novicida DPG 3A-IS
KEGG pathway fty01320
Organism: Francisella tularensis subsp. novicida DPG 3A-IS (Prokaryotes > Bacteria > other Gammaproteobacteria > Francisella)
Genes are placed on KEGG's reference pathway by orthology. The organism may not use every step.
Class: Pathway map

Sulfur is one of the six most common chemical elements CHNOPS that constitute living organisms. This map shows a biogeochemical cycle of sulfur compounds and how different microorganisms are responsible for chemical transformations under different environments including atmospheric, hydrospheric and lithospheric environments. Details of chemical reactions and responsible enzymes are shown in map00920 for Sulfur metabolism. Here chemical transformations are represented by KEGG modules, including sulfur reduction from elemental sulfur to hydrogen sulfide by sulfur-reducing bacteria and archaea, sulfide oxidation from hydrogen sulfide to elemental sulfur by sulfur-oxidizing phototrophs, sulfur oxidataion from thiosulfate to sulfate by sulfur-oxidizing chemotrophs, dissimilatory sulfate reduction by sulfate-reducing bacteria and archaea, and assimilatory sulfate reduction by both prokaryotes and eukaryotes excluding animals.

Reactions
- Sulfate => Adenylyl sulfate. ATP + Sulfate <=> Diphosphate + Adenylyl sulfate (R00529, EC 2.7.7.4). Catalysed by sulfate adenylyltransferase subunit 1: cysN (CH70_1080); sulfate adenylyltransferase subunit 2: cysD (CH70_1025), cysD (CH70_1075).
- Adenylyl sulfate => 3'-Phosphoadenylyl sulfate. ATP + Adenylyl sulfate <=> ADP + 3'-Phosphoadenylyl sulfate (R00509, EC 2.7.1.25). Catalysed by adenylylsulfate kinase: cysC (CH70_1081).
